Path2Models BMID000000141573: Fatty acid elongation
Organism: Burkholderia mallei (strain ATCC 23344)
25 reactions and 17 genes.
The model assigns no subsystems; reactions are grouped by the KEGG pathway of their KEGG reaction, so a group may be only a fragment of its pathway. Arrows are two-way because the pipeline did not curate directions.

1. butanoyl-CoA:acetyl-CoA C-butanoyltransferase, EC 2.3.1.155, 2.3.1.16, 2.3.1.9
   CoA + 3-oxohexanoyl-CoA <-> acetyl-CoA(4-) + butanoyl-CoA  (intracellular)
   Genes: BMA0096 or BMA1316 or BMA1321 or BMA1436 or BMA0199

2. Hexanoyl-CoA:acetyl-CoA C-acyltransferase, EC 2.3.1.155, 2.3.1.16, 2.3.1.9
   CoA + 3-oxooctanoyl-CoA <-> acetyl-CoA(4-) + hexanoyl-CoA  (intracellular)
   Genes: BMA0199

3. Octanoyl-CoA:acetyl-CoA C-acyltransferase, EC 2.3.1.155, 2.3.1.16, 2.3.1.9
   CoA + 3-oxodecanoyl-CoA <-> acetyl-CoA(4-) + octanoyl-CoA(4-)  (intracellular)
   Genes: BMA0199

4. Decanoyl-CoA:acetyl-CoA C-acyltransferase, EC 2.3.1.155, 2.3.1.16, 2.3.1.9
   CoA + 3-oxolauroyl-CoA <-> acetyl-CoA(4-) + decanoyl-CoA  (intracellular)
   Genes: BMA0199

5. Lauroyl-CoA:acetyl-CoA C-acyltransferase, EC 2.3.1.155, 2.3.1.16, 2.3.1.9
   CoA + 3-oxotetradecanoyl-CoA <-> acetyl-CoA(4-) + lauroyl-CoA(4-)  (intracellular)
   Genes: BMA0199

6. myristoyl-CoA:acetylCoA C-myristoyltransferase, EC 2.3.1.155, 2.3.1.16, 2.3.1.9
   CoA + 3-oxopalmitoyl-CoA(4-) <-> acetyl-CoA(4-) + myristoyl-CoA(4-)  (intracellular)
   Genes: BMA0199

7. trans-Tetradec-2-enoyl-CoA reductase, EC 1.3.1.38, 1.3.1.8
   H(+) + NADPH + trans-tetradec-2-enoyl-CoA <-> myristoyl-CoA(4-) + NADP(+)  (intracellular)
   Genes: BMA0042 or BMA1755 or BMA1806 or BMA3156

8. hexadecanoyl-CoA:NADP+ trans-2-oxidoreductase, EC 1.3.1.38, 1.3.1.8
   H(+) + (E)-hexadec-2-enoyl-CoA + NADPH <-> NADP(+) + palmitoyl-CoA  (intracellular)
   Genes: BMA0042 or BMA1755 or BMA1806 or BMA3156

9. trans-Dodec-2-enoyl-CoA reductase, EC 1.3.1.38, 1.3.1.8
   H(+) + NADPH + trans-dodec-2-enoyl-CoA(4-) <-> lauroyl-CoA(4-) + NADP(+)  (intracellular)
   Genes: BMA0042 or BMA1755 or BMA1806 or BMA3156

10. trans-Dec-2-enoyl-CoA reductase, EC 1.3.1.38, 1.3.1.8
   H(+) + trans-dec-2-enoyl-CoA + NADPH <-> decanoyl-CoA + NADP(+)  (intracellular)
   Genes: BMA0042 or BMA1755 or BMA1806 or BMA3156

11. trans-Oct-2-enoyl-CoA reductase, EC 1.3.1.38, 1.3.1.8
   H(+) + NADPH + trans-oct-2-enoyl-CoA <-> octanoyl-CoA(4-) + NADP(+)  (intracellular)
   Genes: BMA0042 or BMA1755 or BMA1806 or BMA3156

12. trans-Hex-2-enoyl-CoA reductase, EC 1.3.1.38, 1.3.1.8
   H(+) + NADPH + trans-hex-2-enoyl-CoA <-> NADP(+) + hexanoyl-CoA  (intracellular)
   Genes: BMA0042 or BMA1755 or BMA1806 or BMA3156

13. Palmitoyl-CoA hydrolase, EC 3.1.2.2, 3.1.2.22
   H2O + palmitoyl-CoA <-> H(+) + palmitate + CoA  (intracellular)
   Genes: BMA0203 or BMA1451 or BMA1134 or BMA1276

14. (S)-hydroxyhexanoyl-CoA:NAD+ oxidoreductase, EC 1.1.1.211, 1.1.1.35
   H(+) + NADH(2-) + 3-oxohexanoyl-CoA <-> (S)-3-hydroxyhexanoyl-CoA + NAD(+)  (intracellular)
   Genes: BMA0198 or BMA1438

15. (S)-Hydroxyhexanoyl-CoA hydro-lyase, EC 4.2.1.-, 4.2.1.17, 4.2.1.74
   H2O + trans-hex-2-enoyl-CoA <-> (S)-3-hydroxyhexanoyl-CoA  (intracellular)
   Genes: BMA0076 or BMAA0544

16. (S)-hydroxyoctanoyl-CoA:NAD+ oxidoreductase, EC 1.1.1.211, 1.1.1.35
   H(+) + NADH(2-) + 3-oxooctanoyl-CoA <-> (S)-3-hydroxyoctanoyl-CoA + NAD(+)  (intracellular)
   Genes: BMA0198 or BMA1438

17. (S)-Hydroxyoctanoyl-CoA hydro-lyase, EC 4.2.1.17, 4.2.1.74
   H2O + trans-oct-2-enoyl-CoA <-> (S)-3-hydroxyoctanoyl-CoA  (intracellular)
   Genes: BMA0076 or BMAA0544

18. (S)-hydroxydecanoyl-CoA:NAD+ oxidoreductase, EC 1.1.1.211, 1.1.1.35
   H(+) + NADH(2-) + 3-oxodecanoyl-CoA <-> (S)-3-hydroxydecanoyl-CoA + NAD(+)  (intracellular)
   Genes: BMA0198 or BMA1438

19. (S)-Hydroxydecanoyl-CoA hydro-lyase, EC 4.2.1.17, 4.2.1.74
   H2O + trans-dec-2-enoyl-CoA <-> (S)-3-hydroxydecanoyl-CoA  (intracellular)
   Genes: BMA0076 or BMAA0544

20. (S)-3-hydroxydodecanoyl-CoA:NAD+ oxidoreductase, EC 1.1.1.211, 1.1.1.35
   H(+) + NADH(2-) + 3-oxolauroyl-CoA <-> (S)-3-hydroxylauroyl-CoA + NAD(+)  (intracellular)
   Genes: BMA0198 or BMA1438

21. (S)-3-Hydroxydodecanoyl-CoA hydro-lyase, EC 4.2.1.17, 4.2.1.74
   H2O + trans-dodec-2-enoyl-CoA(4-) <-> (S)-3-hydroxylauroyl-CoA  (intracellular)
   Genes: BMA0076 or BMAA0544

22. (S)-3-Hydroxytetradecanoyl-CoA:NAD+ oxidoreductase, EC 1.1.1.211, 1.1.1.35
   H(+) + NADH(2-) + 3-oxotetradecanoyl-CoA <-> (S)-3-hydroxytetradecanoyl-CoA + NAD(+)  (intracellular)
   Genes: BMA0198 or BMA1438

23. (S)-3-Hydroxytetradecanoyl-CoA hydro-lyase, EC 4.2.1.17, 4.2.1.74
   H2O + trans-tetradec-2-enoyl-CoA <-> (S)-3-hydroxytetradecanoyl-CoA  (intracellular)
   Genes: BMA0076 or BMAA0544

24. (S)-3-Hydroxyhexadecanoyl-CoA:NAD+ oxidoreductase, EC 1.1.1.211, 1.1.1.35
   H(+) + NADH(2-) + 3-oxopalmitoyl-CoA(4-) <-> NAD(+) + (S)-3-hydroxypalmitoyl-CoA  (intracellular)
   Genes: BMA0198 or BMA1438

25. (S)-3-Hydroxyhexadecanoyl-CoA hydro-lyase, EC 4.2.1.17, 4.2.1.74
   H2O + (E)-hexadec-2-enoyl-CoA <-> (S)-3-hydroxypalmitoyl-CoA  (intracellular)
   Genes: BMA0076 or BMAA0544